Pathway: 2-Oxocarboxylic acid metabolism - Klebsiella planticola
KEGG pathway rpln01210
Organism: Klebsiella planticola (Prokaryotes > Bacteria > Enterobacteria > Klebsiella)
Projected from a reference pathway through KEGG orthologs, so not all of it need apply to this organism.
Class: Pathway map

2-Oxocarboxylic acids, also called 2-oxo acids and alpha-keto acids, are the most elementary set of metabolites that includes pyruvate (2-oxopropanoate), 2-oxobutanoate, oxaloacetate (2-oxosuccinate) and 2-oxoglutarate. This diagram illustrates the architecture of chain extension and modification reaction modules for 2-oxocarboxylic acids. The chain extension module RM001 is a tricarboxylic pathway where acetyl-CoA derived carbon is used to extend the chain length by one. The chain modification modules RM002 (including RM032) and RM033, together with a reductive amination step (RC00006 or RC00036), generate basic and branched-chain amino acids, respectively. The modification module RM030 is used in the biosynthesis of glucosinolates, a class of plant secondary metabolites, for conversion to oxime followed by addition of thio-glucose moiety. Furthermore, the chain extension from 2-oxoadipate to 2-oxosuberate is followed by coenzyme B biosynthesis in methonogenic archaea.

Citrate cycle, first carbon oxidation, oxaloacetate => 2-oxoglutarate (module M00010, complete in this genome):
(1) Oxaloacetate + Acetyl-CoA => Citrate. Citrate + CoA <=> Acetyl-CoA + H2O + Oxaloacetate (R00351, EC 2.3.3.1). Catalysed by citrate synthase: B1209_19065, B1209_20420.
(2) Citrate => Isocitrate. Citrate <=> cis-Aconitate + H2O (R01325, EC 4.2.1.3). Catalysed by aconitate hydratase 2 / 2-methylisocitrate dehydratase: B1209_22555; aconitate hydratase A / 2-methylisocitrate dehydratase: B1209_15580. Then: Isocitrate <=> cis-Aconitate + H2O (R01900, EC 4.2.1.3). Catalysed by aconitate hydratase 2 / 2-methylisocitrate dehydratase: B1209_22555; aconitate hydratase A / 2-methylisocitrate dehydratase: B1209_15580. Alternatively: Citrate <=> Isocitrate (R01324, EC 4.2.1.3). Catalysed by aconitate hydratase 2 / 2-methylisocitrate dehydratase: B1209_22555; aconitate hydratase A / 2-methylisocitrate dehydratase: B1209_15580.
(3) Isocitrate => 2-Oxoglutarate. Isocitrate + NADP+ <=> Oxalosuccinate + NADPH + H+ (R01899, EC 1.1.1.42). Catalysed by isocitrate dehydrogenase: B1209_16545. Then: Oxalosuccinate <=> 2-Oxoglutarate + CO2 (R00268, EC 1.1.1.42). Catalysed by isocitrate dehydrogenase: B1209_16545. Alternatively: Isocitrate + NADP+ <=> 2-Oxoglutarate + CO2 + NADPH + H+ (R00267, EC 1.1.1.42). Catalysed by isocitrate dehydrogenase: B1209_16545.

Leucine biosynthesis, 2-oxoisovalerate => 2-oxoisocaproate (module M00432, complete in this genome):
(1) 3-Methyl-2-oxobutanoic acid + Acetyl-CoA => alpha-Isopropylmalate. alpha-Isopropylmalate + CoA <=> Acetyl-CoA + 3-Methyl-2-oxobutanoic acid + H2O (R01213, EC 2.3.3.13). Catalysed by 2-isopropylmalate synthase: B1209_05520, B1209_22785.
(2) alpha-Isopropylmalate => (2R,3S)-3-Isopropylmalate. alpha-Isopropylmalate <=> 2-Isopropylmaleate + H2O (R03968, EC 4.2.1.33). Catalysed by 3-isopropylmalate/(R)-2-methylmalate dehydratase large subunit: B1209_22795; 3-isopropylmalate/(R)-2-methylmalate dehydratase small subunit: B1209_22800. Then: (2R,3S)-3-Isopropylmalate <=> 2-Isopropylmaleate + H2O (R04001, EC 4.2.1.33). Catalysed by 3-isopropylmalate/(R)-2-methylmalate dehydratase large subunit: B1209_22795; 3-isopropylmalate/(R)-2-methylmalate dehydratase small subunit: B1209_22800.
(3) (2R,3S)-3-Isopropylmalate => 4-Methyl-2-oxopentanoate. (2R,3S)-3-Isopropylmalate + NAD+ <=> (2S)-2-Isopropyl-3-oxosuccinate + NADH + H+ (R04426, EC 1.1.1.85). Catalysed by 3-isopropylmalate dehydrogenase: B1209_22790. Then: 4-Methyl-2-oxopentanoate + CO2 <=> (2S)-2-Isopropyl-3-oxosuccinate (R01652). Non-enzymatic.

Pyruvate oxidation, pyruvate => acetyl-CoA (module M00307, complete in this genome):
(1) Pyruvate + Thiamin diphosphate => 2-(alpha-Hydroxyethyl)thiamine diphosphate. Pyruvate + Thiamin diphosphate <=> 2-(alpha-Hydroxyethyl)thiamine diphosphate + CO2 (R00014, EC 1.2.4.1, 2.2.1.6). Catalysed by pyruvate dehydrogenase E1 component: B1209_22590; acetolactate synthase I/II/III large subunit: B1209_00125, B1209_03930, B1209_11240, B1209_26190; acetolactate synthase I/III small subunit: B1209_00130, B1209_22770; acetolactate synthase II small subunit: B1209_26185.
(2) 2-(alpha-Hydroxyethyl)thiamine diphosphate + Enzyme N6-(lipoyl)lysine <=> [Dihydrolipoyllysine-residue acetyltransferase] S-acetyldihydrolipoyllysine + Thiamin diphosphate (R03270, EC 1.2.4.1). Catalysed by pyruvate dehydrogenase E1 component: B1209_22590.
(3) [Dihydrolipoyllysine-residue acetyltransferase] S-acetyldihydrolipoyllysine => Acetyl-CoA + Enzyme N6-(dihydrolipoyl)lysine. Acetyl-CoA + Enzyme N6-(dihydrolipoyl)lysine <=> CoA + [Dihydrolipoyllysine-residue acetyltransferase] S-acetyldihydrolipoyllysine (R02569, EC 2.3.1.12). Catalysed by pyruvate dehydrogenase E2 component (dihydrolipoyllysine-residue acetyltransferase): aceF (B1209_22585).
* Alternative to steps 1-3: Pyruvate => Acetyl-CoA. Pyruvate + CoA + NAD+ <=> Acetyl-CoA + CO2 + NADH + H+ (R00209, EC 1.2.1.104). Catalysed by pyruvate dehydrogenase E1 component: B1209_22590; dihydrolipoyl dehydrogenase: B1209_22575; pyruvate dehydrogenase E2 component (dihydrolipoyllysine-residue acetyltransferase): aceF. Alternatively: 2 Reduced ferredoxin + Acetyl-CoA + CO2 + 2 H+ <=> 2 Oxidized ferredoxin + Pyruvate + CoA (R01196, EC 1.2.7.1). Catalysed by pyruvate-ferredoxin/flavodoxin oxidoreductase: B1209_14760. Alternatively: Pyruvate + CoA + Oxidized flavodoxin <=> Acetyl-CoA + CO2 + Reduced flavodoxin (R10866, EC 1.2.8.1). Catalysed by pyruvate-ferredoxin/flavodoxin oxidoreductase: B1209_14760.
(4) Enzyme N6-(dihydrolipoyl)lysine => Enzyme N6-(lipoyl)lysine. Enzyme N6-(dihydrolipoyl)lysine + NAD+ <=> Enzyme N6-(lipoyl)lysine + NADH + H+ (R07618, EC 1.8.1.4). Catalysed by dihydrolipoyl dehydrogenase: B1209_22575.

Valine/isoleucine biosynthesis, pyruvate => valine / 2-oxobutanoate => isoleucine (module M00019, partly present):
(1) Pyruvate => (S)-2-Acetolactate. (S)-2-Acetolactate + CO2 <=> 2 Pyruvate (R00226, EC 2.2.1.6). Catalysed by acetolactate synthase I/II/III large subunit: B1209_00125, B1209_03930, B1209_11240, B1209_26190; acetolactate synthase I/III small subunit: B1209_00130, B1209_22770; acetolactate synthase II small subunit: B1209_26185.
(2) (S)-2-Acetolactate <=> 3-Hydroxy-3-methyl-2-oxobutanoic acid (R05071, EC 1.1.1.86). Catalysed by ketol-acid reductoisomerase: B1209_26160.
(3) 3-Hydroxy-3-methyl-2-oxobutanoic acid => (R)-2,3-Dihydroxy-3-methylbutanoate. (R)-2,3-Dihydroxy-3-methylbutanoate + NADP+ <=> 3-Hydroxy-3-methyl-2-oxobutanoic acid + NADPH + H+ (R04440, EC 1.1.1.86). Catalysed by ketol-acid reductoisomerase: B1209_26160.
* Alternative to steps 2-3: (S)-2-Acetolactate => (R)-2,3-Dihydroxy-3-methylbutanoate. (R)-2,3-Dihydroxy-3-methylbutanoate + NADP+ <=> (S)-2-Acetolactate + NADPH + H+ (R04439, EC 1.1.1.86). Catalysed by ketol-acid reductoisomerase: B1209_26160.
(4) (R)-2,3-Dihydroxy-3-methylbutanoate => 3-Methyl-2-oxobutanoic acid. Reaction R04441. No gene is listed for this step.
(5) 3-Methyl-2-oxobutanoic acid <=> L-Valine. L-Valine + 2-Oxoglutarate <=> 3-Methyl-2-oxobutanoic acid + L-Glutamate (R01214, EC 2.6.1.42). Catalysed by branched-chain amino acid aminotransferase: B1209_26180.
(6) New starting compound: 2-Oxobutanoate => (S)-2-Aceto-2-hydroxybutanoate. Pyruvate + 2-Oxobutanoate <=> (S)-2-Aceto-2-hydroxybutanoate + CO2 (R08648, EC 2.2.1.6). Catalysed by acetolactate synthase I/II/III large subunit: B1209_00125, B1209_03930, B1209_11240, B1209_26190; acetolactate synthase I/III small subunit: B1209_00130, B1209_22770; acetolactate synthase II small subunit: B1209_26185.
(7) (S)-2-Aceto-2-hydroxybutanoate <=> (R)-3-Hydroxy-3-methyl-2-oxopentanoate (R05069, EC 1.1.1.86). Catalysed by ketol-acid reductoisomerase: B1209_26160.
(8) (R)-3-Hydroxy-3-methyl-2-oxopentanoate => (R)-2,3-Dihydroxy-3-methylpentanoate. (R)-2,3-Dihydroxy-3-methylpentanoate + NADP+ <=> (R)-3-Hydroxy-3-methyl-2-oxopentanoate + NADPH + H+ (R05068, EC 1.1.1.86). Catalysed by ketol-acid reductoisomerase: B1209_26160.
(9) (R)-2,3-Dihydroxy-3-methylpentanoate => (S)-3-Methyl-2-oxopentanoic acid. Reaction R05070. No gene is listed for this step.
(10) (S)-3-Methyl-2-oxopentanoic acid <=> L-Isoleucine. L-Isoleucine + 2-Oxoglutarate <=> (S)-3-Methyl-2-oxopentanoic acid + L-Glutamate (R02199, EC 2.6.1.42). Catalysed by branched-chain amino acid aminotransferase: B1209_26180.

Ornithine biosynthesis, glutamate => ornithine (module M00028, partly present):
(1) L-Glutamate => N-Acetyl-L-glutamate. Acetyl-CoA + L-Glutamate <=> CoA + N-Acetyl-L-glutamate (R00259, EC 2.3.1.1). Catalysed by amino-acid N-acetyltransferase: B1209_04780.
(2) N-Acetyl-L-glutamate => N-Acetyl-L-glutamate 5-phosphate. ATP + N-Acetyl-L-glutamate <=> ADP + N-Acetyl-L-glutamate 5-phosphate (R02649, EC 2.7.2.8). Catalysed by acetylglutamate kinase: B1209_26295.
(3) N-Acetyl-L-glutamate 5-phosphate => N-Acetyl-L-glutamate 5-semialdehyde. N-Acetyl-L-glutamate 5-semialdehyde + Orthophosphate + NADP+ <=> N-Acetyl-L-glutamate 5-phosphate + NADPH + H+ (R03443, EC 1.2.1.38). Catalysed by N-acetyl-gamma-glutamyl-phosphate reductase: B1209_26300.
(4) N-Acetyl-L-glutamate 5-semialdehyde => N-Acetylornithine. Reaction R02283. No gene is listed for this step.
(5) N-Acetylornithine => L-Ornithine. N-Acetylornithine + H2O <=> Acetate + L-Ornithine (R00669, EC 3.5.1.16). Catalysed by acetylornithine deacetylase: B1209_26305.

Ectoine biosynthesis, aspartate => ectoine (module M00033, partly present):
(1) L-Aspartate => 4-Phospho-L-aspartate. ATP + L-Aspartate <=> ADP + 4-Phospho-L-aspartate (R00480, EC 2.7.2.4). Catalysed by aspartate kinase: B1209_25470.
(2) 4-Phospho-L-aspartate => L-Aspartate 4-semialdehyde. L-Aspartate 4-semialdehyde + Orthophosphate + NADP+ <=> 4-Phospho-L-aspartate + NADPH + H+ (R02291, EC 1.2.1.11). Catalysed by aspartate-semialdehyde dehydrogenase: B1209_01665.
(3) L-Aspartate 4-semialdehyde => L-2,4-Diaminobutanoate. L-Glutamate + L-Aspartate 4-semialdehyde <=> 2-Oxoglutarate + L-2,4-Diaminobutanoate (R06977, EC 2.6.1.76). Catalysed by diaminobutyrate-2-oxoglutarate transaminase: B1209_13535.
(4) L-2,4-Diaminobutanoate => N(gamma)-Acetyldiaminobutyrate. Reaction R06978. No gene is listed for this step.
(5) N(gamma)-Acetyldiaminobutyrate => Ectoine. Reaction R06979. No gene is listed for this step.

Isoleucine biosynthesis, pyruvate => 2-oxobutanoate (module M00535, partly present):
(1) Pyruvate => (R)-2-Methylmalate. Reaction R07399. No gene is listed for this step.
(2) (R)-2-Methylmalate => 2-Methylmaleate. (R)-2-Methylmalate <=> 2-Methylmaleate + H2O (R03896, EC 4.2.1.35). Catalysed by 3-isopropylmalate/(R)-2-methylmalate dehydratase large subunit: B1209_22795; 3-isopropylmalate/(R)-2-methylmalate dehydratase small subunit: B1209_22800.
(3) 2-Methylmaleate => D-erythro-3-Methylmalate. 2-Methylmaleate + H2O <=> D-erythro-3-Methylmalate (R03898, EC 4.2.1.35). Catalysed by 3-isopropylmalate/(R)-2-methylmalate dehydratase large subunit: B1209_22795; 3-isopropylmalate/(R)-2-methylmalate dehydratase small subunit: B1209_22800.
(4) D-erythro-3-Methylmalate => 2-Oxobutanoate. 2-Oxobutanoate + CO2 + NADH + H+ <=> D-erythro-3-Methylmalate + NAD+ (R00994, EC 1.1.1.85). Catalysed by 3-isopropylmalate dehydrogenase: B1209_22790.

Further reactions:
* 2-Oxoglutarate <=> L-Glutamate. L-Alanine + 2-Oxoglutarate <=> Pyruvate + L-Glutamate (R00258, EC 2.6.1.2). Catalysed by alanine-synthesizing transaminase: B1209_07290.
* Links 2-Oxoglutarate + L-Phenylalanine and L-Glutamate + Phenylpyruvate. L-Phenylalanine + 2-Oxoglutarate <=> Phenylpyruvate + L-Glutamate (R00694, EC 2.6.1.1). Catalysed by aspartate aminotransferase: B1209_08715; aspartate aminotransferase: B1209_17920.
* Links 2-Oxoglutarate + L-Tyrosine and L-Glutamate + 3-(4-Hydroxyphenyl)pyruvate. L-Tyrosine + 2-Oxoglutarate <=> 3-(4-Hydroxyphenyl)pyruvate + L-Glutamate (R00734, EC 2.6.1.1). Catalysed by aspartate aminotransferase: B1209_08715; aspartate aminotransferase: B1209_17920.
* 2-Oxoglutarate => Succinyl-CoA. 2-Oxoglutarate + CoA + NAD+ <=> Succinyl-CoA + CO2 + NADH + H+ (R08549, EC 1.2.1.105). Catalysed by 2-oxoglutarate dehydrogenase E1 component: B1209_19030; dihydrolipoyl dehydrogenase: B1209_22575.
* 2-Oxoadipate => Glutaryl-CoA. 2-Oxoadipate + CoA + NAD+ <=> Glutaryl-CoA + CO2 + NADH + H+ (R01933, EC 1.2.1.-). Catalysed by dihydrolipoyl dehydrogenase: B1209_22575.
* 2-Oxoadipate <=> L-2-Aminoadipate. L-2-Aminoadipate + 2-Oxoglutarate <=> 2-Oxoadipate + L-Glutamate (R01939, EC 2.6.1.39). Catalysed by 2-aminoadipate transaminase: B1209_03505.
* (S)-2-Acetolactate => (R)-Acetoin. (S)-2-Acetolactate <=> (R)-Acetoin + CO2 (R02948, EC 4.1.1.5). Catalysed by acetolactate decarboxylase: B1209_11245.
* 3-Methyl-2-oxobutanoic acid => 2-Methylpropanoyl-CoA. 3-Methyl-2-oxobutanoic acid + CoA + NAD+ <=> 2-Methylpropanoyl-CoA + CO2 + NADH + H+ (R01210, EC 1.2.1.25). Catalysed by dihydrolipoyl dehydrogenase: B1209_22575.
* 2-Oxobutanoate <=> (S)-2-Aminobutanoate. (S)-2-Aminobutanoate + 2-Oxoglutarate <=> 2-Oxobutanoate + L-Glutamate (R10991, EC 2.6.1.42). Catalysed by branched-chain amino acid aminotransferase: B1209_26180.
* (S)-3-Methyl-2-oxopentanoic acid => (S)-2-Methylbutanoyl-CoA. (S)-3-Methyl-2-oxopentanoic acid + CoA + NAD+ <=> (S)-2-Methylbutanoyl-CoA + CO2 + NADH + H+ (R03171, EC 1.2.1.25). Catalysed by dihydrolipoyl dehydrogenase: B1209_22575.
* Oxaloacetate <=> L-Aspartate. L-Aspartate + 2-Oxoglutarate <=> Oxaloacetate + L-Glutamate (R00355, EC 2.6.1.1). Catalysed by aspartate aminotransferase: B1209_08715; aspartate aminotransferase: B1209_17920.
* alpha-Isopropylmalate => (2R,3S)-3-Isopropylmalate. (2R,3S)-3-Isopropylmalate <=> alpha-Isopropylmalate (R10170, EC 4.2.1.33). Catalysed by 3-isopropylmalate/(R)-2-methylmalate dehydratase large subunit: B1209_22795; 3-isopropylmalate/(R)-2-methylmalate dehydratase small subunit: B1209_22800.
* (2R,3S)-3-Isopropylmalate => 4-Methyl-2-oxopentanoate. (2R,3S)-3-Isopropylmalate + NAD+ <=> 4-Methyl-2-oxopentanoate + CO2 + NADH + H+ (R10052, EC 1.1.1.85). Catalysed by 3-isopropylmalate dehydrogenase: B1209_22790.
* 4-Methyl-2-oxopentanoate <=> L-Leucine. L-Leucine + 2-Oxoglutarate <=> 4-Methyl-2-oxopentanoate + L-Glutamate (R01090, EC 2.6.1.42). Catalysed by branched-chain amino acid aminotransferase: B1209_26180.
* 4-Methyl-2-oxopentanoate => 3-Methylbutanoyl-CoA. 4-Methyl-2-oxopentanoate + CoA + NAD+ <=> 3-Methylbutanoyl-CoA + CO2 + NADH + H+ (R01651, EC 1.2.1.25). Catalysed by dihydrolipoyl dehydrogenase: B1209_22575.
* L-Alanine <=> Pyruvate. L-Alanine + Glyoxylate <=> Pyruvate + Glycine (R00369, EC 2.6.1.-). Catalysed by 2-aminoadipate transaminase: B1209_03505.
* 2-(2'-Methylthio)ethylmalic acid <=> 3-(2'-Methylthio)ethylmalic acid (R08620, EC 4.2.1.170). Catalysed by 3-isopropylmalate/(R)-2-methylmalate dehydratase large subunit: B1209_22795.
* Links 2-Oxo-5-methylthiopentanoic acid and Homomethionine. 2-Oxo-5-methylthiopentanoic acid + L-Amino acid <=> Homomethionine + 2-Oxo acid (R08622, EC 2.6.1.-). Catalysed by branched-chain amino acid aminotransferase: B1209_26180.
* 2-(3'-Methylthio)propylmalic acid <=> 3-(3'-Methylthio)propylmalic acid (R08624, EC 4.2.1.170). Catalysed by 3-isopropylmalate/(R)-2-methylmalate dehydratase large subunit: B1209_22795.
* Links 2-Oxo-6-methylthiohexanoic acid and Dihomomethionine. 2-Oxo-6-methylthiohexanoic acid + L-Amino acid <=> Dihomomethionine + 2-Oxo acid (R08626, EC 2.6.1.-). Catalysed by branched-chain amino acid aminotransferase: B1209_26180.
* 2-(4'-Methylthio)butylmalic acid <=> 3-(4'-Methylthio)butylmalic acid (R08628, EC 4.2.1.170). Catalysed by 3-isopropylmalate/(R)-2-methylmalate dehydratase large subunit: B1209_22795.
* 2-(5'-Methylthio)pentylmalic acid <=> 3-(5'-Methylthio)pentylmalic acid (R08634, EC 4.2.1.170). Catalysed by 3-isopropylmalate/(R)-2-methylmalate dehydratase large subunit: B1209_22795.
* 2-(6'-Methylthio)hexylmalic acid <=> 3-(6'-Methylthio)hexylmalic acid (R08641, EC 4.2.1.170). Catalysed by 3-isopropylmalate/(R)-2-methylmalate dehydratase large subunit: B1209_22795.
* 2-(7'-Methylthio)heptylmalic acid <=> 3-(7'-Methylthio)heptylmalic acid (R08645, EC 4.2.1.170). Catalysed by 3-isopropylmalate/(R)-2-methylmalate dehydratase large subunit: B1209_22795.

Modules complete in this genome:
* Citrate cycle, first carbon oxidation, oxaloacetate => 2-oxoglutarate (M00010)
* Leucine biosynthesis, 2-oxoisovalerate => 2-oxoisocaproate (M00432)
* Pyruvate oxidation, pyruvate => acetyl-CoA (M00307)
